One subsystem of 1262988.0 (lanl/friendlyNets), a genome-scale metabolic model of Firmicutes bacterium CAG:95: 11 reactions and 12 genes.
The model file names no subsystems; reactions are grouped by the subsystem or pathway that their identifiers have in BiGG, VMH, KEGG or MetaCyc, so a group may be only a fragment of its pathway.

- L-histidinol-phosphate + 2-Oxoglutarate <-> imidazole acetol-phosphate + L-Glutamate in the cytosol. 5-Amino-2-oxopentanoate:2-oxoglutarate aminotransferase (EC 2.6.1.9), encoded by CDF08712.1.
- ATP + PRPP -> Phosphoribosyl-ATP + PPi + H+ in the cytosol. 1-(5-phospho-D-ribosyl)-ATP:diphosphate phospho-alpha-D-ribosyl-transferase (EC 2.4.2.17), encoded by CDF07424.1 or CDF07423.1.
- H2O + Phosphoribosyl-ATP -> PPi + 2 H+ + Phosphoribosyl-AMP in the cytosol. Phosphoribosyl-ATP pyrophosphohydrolase (EC 3.6.1.31), encoded by CDF07427.1.
- Phosphoribosyl-AMP + H2O <-> phosphoribosylformiminoaicar-phosphate in the cytosol. 1-(5-phospho-D-ribosyl)-AMP 1,6-hydrolase (EC 3.5.4.19), encoded by CDF07427.1.
- H+ + phosphoribosylformiminoaicar-phosphate <-> phosphoribulosylformimino-AICAR-phosphate in the cytosol. N-(5'-Phospho-D-ribosylformimino)-5-amino-1- (5''-phospho-D-ribosyl)-4-imidazolecarboxamide ketol-isomerase (EC 5.3.1.16), encoded by CDF06666.1.
- L-Glutamine + phosphoribulosylformimino-AICAR-phosphate -> D-erythro-imidazol-glycerol-phosphate + L-Glutamate + 2 H+ + AICAR in the cytosol. Imidazole-glycerol-3-phosphate synthase (EC 2.4.2.-, 4.1.3.-, 4.3.2.10), encoded by CDF06466.1 or CDF06465.1.
- D-erythro-imidazol-glycerol-phosphate -> H2O + imidazole acetol-phosphate in the cytosol. D-erythro-1-(Imidazol-4-yl)glycerol 3-phosphate hydro-lyase (EC 4.2.1.19), encoded by CDF07426.1.
- H2O + L-histidinol-phosphate -> L-Histidinol + Phosphate in the cytosol. L-Histidinol-phosphate phosphohydrolase (EC 3.1.3.15), encoded by CDF08770.1 or CDF06828.1.
- NAD + L-Histidinol <-> L-Histidinal + NADH + H+ in the cytosol. L-Histidinol:NAD+ oxidoreductase (EC 1.1.1.23), encoded by CDF07425.1.
- H2O + NAD + L-Histidinal -> L-Histidine + NADH + 2 H+ in the cytosol. L-Histidinal:NAD+ oxidoreductase (EC 1.1.1.23), encoded by CDF07425.1.
- Imidazole acetaldehyde + H2O + NAD -> 4-Imidazoleacetate + NADH + 2 H+ in the cytosol. Imidazole acetaldehyde:NAD+ oxidoreductase (EC 1.2.1.3), encoded by CDF08407.1.

Genes: CDF08712.1, CDF07424.1, CDF07423.1, CDF08770.1, CDF06828.1, CDF07425.1, CDF07427.1, CDF06666.1, CDF06466.1, CDF06465.1, CDF08407.1, CDF07426.1

Subsystem: Histidine metabolism